Arginine and proline metabolism in Limosilactobacillus reuteri
Subsystem of Lactobacillus reuteri strain RC-14 (Tjmoutinho/Lactobacillus), a genome-scale metabolic model of Limosilactobacillus reuteri. It holds 16 reactions and 11 genes.
The model file names no subsystems; reactions are grouped by the subsystem or pathway that their identifiers have in BiGG, VMH, KEGG or MetaCyc, so a group may be only a fragment of its pathway.

1. ATP:L-glutamate 5-phosphotransferase (rxn00179_c), EC 2.7.2.11
   ATP + L-Glutamate <-> ADP + L-Glutamyl 5-phosphate  (cytosol)
   Genes: 1598_._370_._peg_._512

2. L-glutamate-5-semialdehyde:NADP+ 5-oxidoreductase (phosphorylating) (rxn02373_c), EC 1.2.1.41
   NADPH + H+ + L-Glutamyl 5-phosphate -> NADP + Phosphate + L-Glutamate5-semialdehyde  (cytosol)
   Genes: 1598_._370_._peg_._513

3. L-glutamate 5-semialdehyde dehydratase (spontaneous) (rxn02374_c)
   L-Glutamate5-semialdehyde -> H2O + H+ + 1-Pyrroline-5-carboxylate  (cytosol)

4. L-Proline:NADP+ 5-oxidoreductase (rxn00931_c), EC 1.5.1.2
   NADP + L-Proline <-> NADPH + 2 H+ + 1-Pyrroline-5-carboxylate  (cytosol)
   Genes: 1598_._370_._peg_._514 or 1598_._370_._peg_._807

5. L-Proline:NAD+ 5-oxidoreductase (rxn00929_c), EC 1.5.1.2
   NAD + L-Proline <-> NADH + 2 H+ + 1-Pyrroline-5-carboxylate  (cytosol)
   Genes: 1598_._370_._peg_._514 or 1598_._370_._peg_._807

6. L-Ornithine:2-oxo-acid aminotransferase (rxn00467_c), EC 2.6.1.13
   L-Glutamate + L-Glutamate5-semialdehyde -> 2-Oxoglutarate + Ornithine  (cytosol)

7. L-ornithine carboxy-lyase (putrescine-forming) (rxn00470_c), EC 4.1.1.17
   Ornithine + H+ -> CO2 + Putrescine  (cytosol)
   Genes: 1598_._370_._peg_._182

8. N2-Acetyl-L-ornithine amidohydrolase (rxn00469_c), EC 3.5.1.14, 3.5.1.16
   H2O + N-Acetylornithine <-> Acetate + Ornithine  (cytosol)
   Genes: 1598_._370_._peg_._1777

9. Carbamoyl-phosphate:L-ornithine carbamoyltransferase (rxn01019_c), EC 2.1.3.3
   Ornithine + Carbamoylphosphate -> Phosphate + H+ + Citrulline  (cytosol)
   Genes: 1598_._370_._peg_._1985

10. gamma-glutamyl-gamma aminobutyric acid dehydrogenase (rxn05127_c), EC 1.2.1.-
   H2O + NADP + gamma-glutamyl-gamma-butyraldehyde -> NADPH + 2 H+ + gamma-Glutamyl-GABA  (cytosol)
   Genes: 1598_._370_._peg_._176

11. L-Arginine iminohydrolase (rxn00395_c), EC 3.5.3.6
   H2O + L-Arginine -> NH3 + Citrulline  (cytosol)
   Genes: 1598_._370_._peg_._1950 or 1598_._370_._peg_._1950

12. 4-Guanidinobutanamide amidohydrolase (rxn02275_c), EC 3.5.1.4
   H2O + 4-Guanidinobutanamide -> NH3 + 4-Guanidinobutanoate  (cytosol)
   Genes: 1598_._370_._peg_._511

13. 4-Guanidinobutanoate amidinohydrolase (rxn01462_c), EC 3.5.3.7
   H2O + 4-Guanidinobutanoate <-> Urea + GABA  (cytosol)
   Genes: 1598_._370_._peg_._883

14. 4-aminobutanal:NAD+ 1-oxidoreductase (rxn01851_c), EC 1.2.1.-, 1.2.1.19, 1.2.1.3
   H2O + NAD + 4-Aminobutanal -> NADH + 2 H+ + GABA  (cytosol)
   Genes: 1598_._370_._peg_._176

15. rxn05126 (rxn05126_c), EC 1.2.1.-
   H2O + NAD + gamma-glutamyl-gamma-butyraldehyde -> NADH + 2 H+ + gamma-Glutamyl-GABA  (cytosol)
   Genes: 1598_._370_._peg_._176

16. N2-succinyl-L-arginine iminohydrolase (decarboxylating) (rxn02927_c), EC 2.6.1.69, 3.5.3.23
   2 H2O + 2 H+ + N2-Succinyl-L-arginine -> CO2 + 2 NH3 + N2-Succinyl-L-ornithine  (cytosol)
   Genes: 1598_._370_._peg_._1950

Genes: 1598_._370_._peg_._512, 1598_._370_._peg_._182, 1598_._370_._peg_._176, 1598_._370_._peg_._1950, 1598_._370_._peg_._511, 1598_._370_._peg_._883, 1598_._370_._peg_._514, 1598_._370_._peg_._807, 1598_._370_._peg_._1777, 1598_._370_._peg_._513, 1598_._370_._peg_._1985